Gut microbiome atlas model msp_0455: Transport
Organism: Candidatus Gastranaerophilales sp1 (metagenomic species pangenome msp_0455)
152 reactions.
The model file names no subsystems; reactions are grouped by the subsystem or pathway that their identifiers have in BiGG, VMH, KEGG or MetaCyc, so a group may be only a fragment of its pathway.

reaction | equation | compartment | EC | gene rule | PMID
cytochrome-c oxidase (2 protons translocated) | 0.5 O2 [cytosol] + 4 H+ [cytosol] + 2 Cytochrome c2+ [cytosol] => H2O [cytosol] + 2 Cytochrome c3+ [cytosol] + 2 H+ [extracellularC] | several | 1.9.3.1 | - | -
t_Cl | Cl- [boundary] <=> Cl- [cytosol] | several | - | - | -
t_Sulfate | Sulfate [boundary] <=> Sulfate [cytosol] | several | - | - | -
t_Cu2+ | Cu2+ [boundary] <=> Cu2+ [cytosol] | several | - | - | -
t_Mg | Mg [boundary] <=> Mg [cytosol] | several | - | - | -
t_Ca2+ | Ca2+ [boundary] <=> Ca2+ [cytosol] | several | - | - | -
t_NH3 | NH3 [boundary] <=> NH3 [cytosol] | several | - | - | -
t_H2O | H2O [boundary] <=> H2O [cytosol] | several | - | - | -
t_Biomass | Biomass [boundary] <=> Biomass [cytosol] | several | - | - | -
t_Butyrate | Butyrate [boundary] <=> Butyrate [cytosol] | several | - | - | -
t_D-Lactate | D-Lactate [boundary] <=> D-Lactate [cytosol] | several | - | - | -
t_Ethanol | Ethanol [boundary] <=> Ethanol [cytosol] | several | - | - | -
t_Formate | Formate [boundary] <=> Formate [cytosol] | several | - | - | -
t_H2 | H2 [boundary] <=> H2 [cytosol] | several | - | - | -
t_L-Lactate | L-Lactate [boundary] <=> L-Lactate [cytosol] | several | - | - | -
t_Nitrite | Nitrite [boundary] <=> Nitrite [cytosol] | several | - | - | -
t_Phosphate | Phosphate [boundary] <=> Phosphate [cytosol] | several | - | - | -
t_O2 | O2 [boundary] <=> O2 [cytosol] | several | - | - | -
t_D-Glucose | D-Glucose [boundary] <=> D-Glucose [cytosol] | several | - | - | -
t_CO2 | CO2 [boundary] <=> CO2 [cytosol] | several | - | - | -
t_Acetate | Acetate [boundary] <=> Acetate [cytosol] | several | - | - | -
t_(S,S)-2,3-Butanediol | (S,S)-2,3-Butanediol [boundary] <=> (S,S)-2,3-Butanediol [cytosol] | several | - | - | -
t_H2S | H2S [boundary] <=> H2S [cytosol] | several | - | - | -
t_Fe2 | Fe2+ [boundary] <=> Fe2+ [cytosol] | several | - | - | -
t_fe3 | fe3 [boundary] <=> fe3 [cytosol] | several | - | - | -
t_Acetaldehyde | Acetaldehyde [boundary] <=> Acetaldehyde [cytosol] | several | - | - | -
t_Adenosine | Adenosine [boundary] <=> Adenosine [cytosol] | several | - | - | -
t_AMP | AMP [boundary] <=> AMP [cytosol] | several | - | - | -
t_Amylotriose | Amylotriose [boundary] <=> Amylotriose [cytosol] | several | - | - | -
t_BIOT | BIOT [boundary] <=> BIOT [cytosol] | several | - | - | -
t_Choline | Choline [boundary] <=> Choline [cytosol] | several | - | - | -
t_Cytidine | Cytidine [boundary] <=> Cytidine [cytosol] | several | - | - | -
t_Cytosine | Cytosine [boundary] <=> Cytosine [cytosol] | several | - | - | -
t_DAlanine | D-Alanine [boundary] <=> D-Alanine [cytosol] | several | - | - | -
t_Deoxyadenosine | Deoxyadenosine [boundary] <=> Deoxyadenosine [cytosol] | several | - | - | -
t_Deoxycytidine | Deoxycytidine [boundary] <=> Deoxycytidine [cytosol] | several | - | - | -
t_Deoxyguanosine | Deoxyguanosine [boundary] <=> Deoxyguanosine [cytosol] | several | - | - | -
t_Deoxyinosine | Deoxyinosine [boundary] <=> Deoxyinosine [cytosol] | several | - | - | -
t_Deoxyuridine | Deoxyuridine [boundary] <=> Deoxyuridine [cytosol] | several | - | - | -
t_DRibose | D-Ribose [boundary] <=> D-Ribose [cytosol] | several | - | - | -
t_DSerine | D-Serine [boundary] <=> D-Serine [cytosol] | several | - | - | -
t_Glycerol | Glycerol [boundary] <=> Glycerol [cytosol] | several | - | - | -
t_GSH | GSH [boundary] <=> GSH [cytosol] | several | - | - | -
t_Guanine | Guanine [boundary] <=> Guanine [cytosol] | several | - | - | -
t_H2S2O3 | H2S2O3 [boundary] <=> H2S2O3 [cytosol] | several | - | - | -
t_Heme | Heme [boundary] <=> Heme [cytosol] | several | - | - | -
t_Homocysteine | Homocysteine [boundary] <=> Homocysteine [cytosol] | several | - | - | -
t_HYXN | HYXN [boundary] <=> HYXN [cytosol] | several | - | - | -
t_Inosine | Inosine [boundary] <=> Inosine [cytosol] | several | - | - | -
t_LACT | LACT [boundary] <=> LACT [cytosol] | several | - | - | -
t_LAlanine | L-Alanine [boundary] <=> L-Alanine [cytosol] | several | - | - | -
t_LArginine | L-Arginine [boundary] <=> L-Arginine [cytosol] | several | - | - | -
t_LAsparagine | L-Asparagine [boundary] <=> L-Asparagine [cytosol] | several | - | - | -
t_LAspartate | L-Aspartate [boundary] <=> L-Aspartate [cytosol] | several | - | - | -
t_LCysteine | L-Cysteine [boundary] <=> L-Cysteine [cytosol] | several | - | - | -
t_LGlutamate | L-Glutamate [boundary] <=> L-Glutamate [cytosol] | several | - | - | -
t_LGlutamine | L-Glutamine [boundary] <=> L-Glutamine [cytosol] | several | - | - | -
t_LHistidine | L-Histidine [boundary] <=> L-Histidine [cytosol] | several | - | - | -
t_LInositol | L-Inositol [boundary] <=> L-Inositol [cytosol] | several | - | - | -
t_LIsoleucine | L-Isoleucine [boundary] <=> L-Isoleucine [cytosol] | several | - | - | -
t_LLeucine | L-Leucine [boundary] <=> L-Leucine [cytosol] | several | - | - | -
t_LLysine | L-Lysine [boundary] <=> L-Lysine [cytosol] | several | - | - | -
t_LMethionine | L-Methionine [boundary] <=> L-Methionine [cytosol] | several | - | - | -
t_LPhenylalanine | L-Phenylalanine [boundary] <=> L-Phenylalanine [cytosol] | several | - | - | -
t_LThreonine | L-Threonine [boundary] <=> L-Threonine [cytosol] | several | - | - | -
t_LTryptophan | L-Tryptophan [boundary] <=> L-Tryptophan [cytosol] | several | - | - | -
t_LTyrosine | L-Tyrosine [boundary] <=> L-Tyrosine [cytosol] | several | - | - | -
t_LValine | L-Valine [boundary] <=> L-Valine [cytosol] | several | - | - | -
t_Maltose | Maltose [boundary] <=> Maltose [cytosol] | several | - | - | -
t_Niacin | Niacin [boundary] <=> Niacin [cytosol] | several | - | - | -
t_Ornithine | Ornithine [boundary] <=> Ornithine [cytosol] | several | - | - | -
t_PPi | PPi [boundary] <=> PPi [cytosol] | several | - | - | -
t_Pyridoxol | Pyridoxol [boundary] <=> Pyridoxol [cytosol] | several | - | - | -
t_XAN | XAN [boundary] <=> XAN [cytosol] | several | - | - | -
t_(R)3Hydroxybutanoate | (R)-3-Hydroxybutanoate [boundary] <=> (R)-3-Hydroxybutanoate [cytosol] | several | - | - | -
t_1,3Propanediol | 1,3-Propanediol [boundary] <=> 1,3-Propanediol [cytosol] | several | - | - | -
t_5Deoxyadenosine | 5'-Deoxyadenosine [boundary] <=> 5'-Deoxyadenosine [cytosol] | several | - | - | -
t_Acetoacetate | Acetoacetate [boundary] <=> Acetoacetate [cytosol] | several | - | - | -
t_Calomide | Calomide [boundary] <=> Calomide [cytosol] | several | - | - | -
t_Cbl | Cbl [boundary] <=> Cbl [cytosol] | several | - | - | -
t_Citrate | Citrate [boundary] <=> Citrate [cytosol] | several | - | - | -
t_CysGly | Cys-Gly [boundary] <=> Cys-Gly [cytosol] | several | - | - | -
t_Dulcose | Dulcose [boundary] <=> Dulcose [cytosol] | several | - | - | -
t_Glycine | Glycine [boundary] <=> Glycine [cytosol] | several | - | - | -
t_Glycolaldehyde | Glycolaldehyde [boundary] <=> Glycolaldehyde [cytosol] | several | - | - | -
t_LProline | L-Proline [boundary] <=> L-Proline [cytosol] | several | - | - | -
t_Maltohexaose | Maltohexaose [boundary] <=> Maltohexaose [cytosol] | several | - | - | -
t_Methanol | Methanol [boundary] <=> Methanol [cytosol] | several | - | - | -
t_NAcetylDglucosamine | N-Acetyl-D-glucosamine [boundary] <=> N-Acetyl-D-glucosamine [cytosol] | several | - | - | -
t_Putrescine | Putrescine [boundary] <=> Putrescine [cytosol] | several | - | - | -
t_Pyridoxal | Pyridoxal [boundary] <=> Pyridoxal [cytosol] | several | - | - | -
t_Riboflavin | Riboflavin [boundary] <=> Riboflavin [cytosol] | several | - | - | -
t_Sorbitol | Sorbitol [boundary] <=> Sorbitol [cytosol] | several | - | - | -
t_Spermidine | Spermidine [boundary] <=> Spermidine [cytosol] | several | - | - | -
t_Sucrose | Sucrose [boundary] <=> Sucrose [cytosol] | several | - | - | -
t_Thiamin | Thiamin [boundary] <=> Thiamin [cytosol] | several | - | - | -
t_Thymidine | Thymidine [boundary] <=> Thymidine [cytosol] | several | - | - | -
t_Thyminose | Thyminose [boundary] <=> Thyminose [cytosol] | several | - | - | -
t_TRHL | TRHL [boundary] <=> TRHL [cytosol] | several | - | - | -
t_Uracil | Uracil [boundary] <=> Uracil [cytosol] | several | - | - | -
t_Uridine | Uridine [boundary] <=> Uridine [cytosol] | several | - | - | -
t_Mn2+ | Mn2+ [boundary] <=> Mn2+ [cytosol] | several | - | - | -
t_Fumarate | Fumarate [boundary] <=> Fumarate [cytosol] | several | - | - | -
t_Adenine | Adenine [boundary] <=> Adenine [cytosol] | several | - | - | -
t_Nicotinamide | Nicotinamide [boundary] <=> Nicotinamide [cytosol] | several | - | - | -
t_Co2+ | Co2+ [boundary] <=> Co2+ [cytosol] | several | - | - | -
t_D-Glutamate | D-Glutamate [boundary] <=> D-Glutamate [cytosol] | several | - | - | -
t_Chorismate | Chorismate [boundary] <=> Chorismate [cytosol] | several | - | - | -
t_Folate | Folate [boundary] <=> Folate [cytosol] | several | - | - | -
t_N-Acetyl-D-mannosamine | N-Acetyl-D-mannosamine [boundary] <=> N-Acetyl-D-mannosamine [cytosol] | several | - | - | -
t_Siroheme | Siroheme [boundary] <=> Siroheme [cytosol] | several | - | - | -
t_Menaquinone 7 | Menaquinone 7 [boundary] <=> Menaquinone 7 [cytosol] | several | - | - | -
NADH dehydrogenase (menaquinone-7 & 4 protons) | NADH [cytosol] + 5 H+ [cytosol] + Menaquinone 7 [cytosol] => NAD [cytosol] + mql7 [cytosol] + 4 H+ [extracellularC] | several | 1.6.5.3 | - | -
NADH dehydrogenase (Menaquinone 7 & 2 protons) | NADH [cytosol] + 3 H+ [cytosol] + Menaquinone 7 [cytosol] => NAD [cytosol] + mql7 [cytosol] + 2 H+ [extracellularC] | several | - | - | -
t_2-Demethylmenaquinone 8 | 2-Demethylmenaquinone 8 [boundary] <=> 2-Demethylmenaquinone 8 [cytosol] | several | - | - | -
NADH dehydrogenase (demethylmenaquinone-8 & 3 protons) (periplasm) | NADH [cytosol] + 2-Demethylmenaquinone 8 [cytosol] + H+ [extracellularC] => NAD [cytosol] + 2-Demethylmenaquinol 8 [cytosol] | several | 1.6.5.3 | - | -
NADH dehydrogenase (demethylmenaquinone-8 & 2.8 protons) | NADH [cytosol] + 3.8 H+ [cytosol] + 2-Demethylmenaquinone 8 [cytosol] => NAD [cytosol] + 2-Demethylmenaquinol 8 [cytosol] + 2.8 H+ [extracellularC] | several | 1.6.5.3 | - | -
t_Menaquinone 8 | Menaquinone 8 [boundary] <=> Menaquinone 8 [cytosol] | several | - | - | -
NADH dehydrogenase (menaquinone-8 & 3 protons) (periplasm) | NADH [cytosol] + 4 H+ [cytosol] + Menaquinone 8 [cytosol] => NAD [cytosol] + Menaquinol 8 [cytosol] + 3 H+ [extracellularC] | several | 1.6.5.3 | - | -
NADH dehydrogenase (menaquinone-8 & 2 protons) | NADH [cytosol] + 3 H+ [cytosol] + Menaquinone 8 [cytosol] => NAD [cytosol] + Menaquinol 8 [cytosol] + 2 H+ [extracellularC] | several | 1.6.5.3 | - | -
t_Ubiquinone-8 | Ubiquinone-8 [boundary] <=> Ubiquinone-8 [cytosol] | several | - | - | -
t_2-Oxobutyrate | 2-Oxobutyrate [boundary] <=> 2-Oxobutyrate [cytosol] | several | - | - | -
t_3MOP | 3MOP [boundary] <=> 3MOP [cytosol] | several | - | - | -
t_ABEE | ABEE [boundary] <=> ABEE [cytosol] | several | - | - | -
t_Neu5Ac | Neu5Ac [boundary] <=> Neu5Ac [cytosol] | several | - | - | -
t_Glycerol-3-phosphate | Glycerol-3-phosphate [boundary] <=> Glycerol-3-phosphate [cytosol] | several | - | - | -
t_H+ | H+ [boundary] <=> H+ [cytosol] | several | - | - | -
t_indol | indol [boundary] <=> indol [cytosol] | several | - | - | -
t_Nicotinamide ribonucleotide | Nicotinamide ribonucleotide [boundary] <=> Nicotinamide ribonucleotide [cytosol] | several | - | - | -
t_PAN | PAN [boundary] <=> PAN [cytosol] | several | - | - | -
t_Pyridoxal phosphate | Pyridoxal phosphate [boundary] <=> Pyridoxal phosphate [cytosol] | several | - | - | -
t_Zn2+ | Zn2+ [boundary] <=> Zn2+ [cytosol] | several | - | - | -
t_1,2-Diacyl-sn-glycerol dioctadecanoyl | 1,2-Diacyl-sn-glycerol dioctadecanoyl [boundary] <=> 1,2-Diacyl-sn-glycerol dioctadecanoyl [cytosol] | several | - | - | -
t_meso-2,6-Diaminopimelate | meso-2,6-Diaminopimelate [boundary] <=> meso-2,6-Diaminopimelate [cytosol] | several | - | - | -
t_L-Serine | L-Serine [boundary] <=> L-Serine [cytosol] | several | - | - | -
t_D-Fructose | D-Fructose [boundary] <=> D-Fructose [cytosol] | several | - | - | -
t_D-Mannose | D-Mannose [boundary] <=> D-Mannose [cytosol] | several | - | - | -
t_beta D-Galactose | beta D-Galactose [boundary] <=> beta D-Galactose [cytosol] | several | - | - | -
t_L-Fucose | L-Fucose [boundary] <=> L-Fucose [cytosol] | several | - | - | -
t_Starch | Starch [boundary] <=> Starch [cytosol] | several | - | - | -
t_octanoate | octanoate [boundary] <=> octanoate [cytosol] | several | - | - | -
t_Melibiose | Melibiose [boundary] <=> Melibiose [cytosol] | several | - | - | -
t_Amylose | Amylose [boundary] <=> Amylose [cytosol] | several | - | - | -
t_Raffinose_Melitose | Melitose [boundary] <=> Melitose [cytosol] | several | - | - | -
t_Isovaleric_acid | Isovaleric acid [boundary] <=> Isovaleric acid [cytosol] | several | - | - | -
t_H2O2 | H2O2 [boundary] <=> H2O2 [cytosol] | several | - | - | -
NADH dehydrogenase (ubiquinone-8 & 3 protons) (periplasm) | NADH [cytosol] + 4 H+ [cytosol] + Ubiquinone-8 [cytosol] => NAD [cytosol] + Ubiquinol-8 [cytosol] + 3 H+ [extracellularC] | several | 1.6.5.3 | - | -
NADH:ubiquinone oxidoreductase | QH2 [cytosol] => Q [cytosol] + 2 H+ [extracellularC] | several | 1.6.5.3, 1.6.99.3 | - | -
NADH dehydrogenase (ubiquinone-8 & 4 protons) | NADH [cytosol] + 5 H+ [cytosol] + Ubiquinone-8 [cytosol] => NAD [cytosol] + Ubiquinol-8 [cytosol] + 4 H+ [extracellularC] | several | 1.6.5.3 | - | -
NADH dehydrogenase (methylmenaquinone-7 & 4 protons) | NADH [cytosol] + 5 H+ [cytosol] + methylmenaquinone 7 [cytosol] => NAD [cytosol] + methymenaquinol 7 [cytosol] + 4 H+ [extracellularC] | several | 1.6.5.3 | - | -
NADH dehydrogenase (ubiquinone-8 & 3.5 protons) | NADH [cytosol] + 4.5 H+ [cytosol] + Ubiquinone-8 [cytosol] => NAD [cytosol] + Ubiquinol-8 [cytosol] + 3.5 H+ [extracellularC] | several | 1.6.5.3 | - | -
t_Sulfite | Sulfite [boundary] <=> Sulfite [cytosol] | several | - | - | -